AGORA2 Bacillus mycoides VDM022: NAD metabolism
Organism: Bacillus mycoides VDM022
18 reactions and 29 genes.

reaction | equation | compartment | EC | gene rule | PMID
L-aspartate oxidase | L-aspartate + H2O + O2 -> Hydrogen peroxide + Ammonium + Oxaloacetate | cytosol | 1.4.3.16 | WP_002067402.1 or IKM_RS05655 | -
L-aspartate oxidase | L-aspartate + Fumarate -> H+ + Iminoaspartate + Succinate | cytosol | 1.4.3.16 | - | -
quinolinate synthase | Dihydroxyacetone phosphate + Iminoaspartate -> 2 H2O + phosphate + quinolinate(2-) | cytosol | 4.1.99.- | 1053247.3.1159.peg | -
Nicotinate-Nucleotide Diphosphorylase (Carboxylating) | 2 H+ + 5-Phospho-alpha-D-ribose 1-diphosphate + quinolinate(2-) -> CO2 + Nicotinate D-ribonucleotide + Diphosphate | cytosol | 2.4.2.19 | 1053247.3.1158.peg | -
Nicotinate-Nucleotide Adenylyltransferase | ATP + H+ + Nicotinate D-ribonucleotide -> Deamino-NAD+ + Diphosphate | cytosol | 2.7.7.1, 2.7.7.18 | 1053247.3.1250_4.peg | -
NAD synthase (nh3) | ATP + Deamino-NAD+ + Ammonium -> AMP + H+ + NAD+ + Diphosphate | cytosol | 6.3.1.5, 6.3.5.1 | 1053247.3.3608.peg | -
Nicotinate-nucleotide dimethylbenzimidazole phosphoribosyltransferase | 5,6-Dimethylbenzimidazole + Nicotinate D-ribonucleotide -> N1-(5-Phospho-alpha-D-ribosyl)-5,6-dimethylbenzimidazole + H+ + Nicotinate | cytosol | 2.4.2.21 | - | -
NAPRTase | H+ + Nicotinate + 5-Phospho-alpha-D-ribose 1-diphosphate -> Nicotinate D-ribonucleotide + Diphosphate | cytosol | 2.4.2.11 | IKM_RS04365 or WP_002169184.1 or WP_002015597.1 or IKM_RS24645 | -
Nicotinate D-Ribonucleotide Phosphohydrolase | H2O + Nicotinate D-ribonucleotide -> Nicotinate D-ribonucleoside + phosphate | cytosol | 3.1.3.-, 3.1.3.5 | IKM_RS07260 | -
nucleotide phosphatase | H+ + Nicotinate + alpha-D-Ribose 1-phosphate <-> Nicotinate D-ribonucleoside + phosphate | cytosol | 2.4.2.1 | (IKM_RS19475 or IKM_RS03120 or IKM_RS07330) or (WP_000110704.1 or WP_001078443.1) | -
Nicotinamide-D-Ribonucleotide Amidohydrolase | H2O + NMN <-> Ammonium + Nicotinate D-ribonucleotide | cytosol | 3.5.1.42 | WP_002185518.1 or IKM_RS12340 or IKM_RS13830 or WP_002168241.1 or IKM_RS11410 or WP_002185406.1 | -
L-aspartate oxidase | L-aspartate + O2 -> Hydrogen peroxide + H+ + Iminoaspartate | cytosol | 1.4.3.16 | 1053247.3.1157.peg | -
NAD Kinase | ATP + NAD+ -> ADP + H+ + NADP+ | cytosol | 2.7.1.23 | WP_002186423.1 or IKM_RS20745 | -
NAD kinase (dTTP) | dTTP + NAD+ -> dTDP + H+ + NADP+ | cytosol | 2.7.1.23 | WP_002186423.1 or IKM_RS20745 | -
nicotinamide-nucleotide adenylyltransferase | ATP + H+ + NMN -> NAD+ + Diphosphate | cytosol | 2.7.7.1, 2.7.7.18 | IKM_RS06430 or IKM_RS06115 | -
NMN phosphatase | ADP + H+ + NMN -> ATP + N-Ribosylnicotinamide | cytosol | 3.1.3.2 | IKM_RS08740 | -
Purine-Nucleoside Phosphorylase | phosphate + N-Ribosylnicotinamide <-> H+ + Nicotinamide + alpha-D-Ribose 1-phosphate | cytosol | 2.4.2.-, 2.4.2.1 | (IKM_RS07330 or IKM_RS19475 or IKM_RS03120) or IKM_RS07330 or (WP_000110704.1 or WP_001078443.1) | -
nicotinamidase | H2O + Nicotinamide -> Nicotinate + Ammonium | cytosol | 3.5.1.19 | IKM_RS16235 | -

Genes: WP_002067402.1, IKM_RS05655, 1053247.3.1157.peg, WP_002186423.1, IKM_RS20745, 1053247.3.3608.peg, IKM_RS04365, WP_002169184.1, WP_002015597.1, IKM_RS24645, IKM_RS06430, IKM_RS06115, IKM_RS08740, IKM_RS16235, 1053247.3.1250_4.peg, 1053247.3.1158.peg, IKM_RS19475, IKM_RS03120, IKM_RS07330, WP_000110704.1, WP_001078443.1, IKM_RS07260, 1053247.3.1159.peg, WP_002185518.1, IKM_RS12340, IKM_RS13830, WP_002168241.1, IKM_RS11410, WP_002185406.1